One subsystem of AGORA2 Enterococcus faecalis B2207, a genome-scale metabolic model of Enterococcus faecalis B2207, version 2.01: 11 reactions and 1 gene.

reaction | equation | compartment | EC | gene rule | PMID
Cobinamide adenyltransferase | ATP + Cobinamide + H+ <=> Adenosyl cobinamide + triphosphate(5-) | cytosol | 2.5.1.17 | - | -
Adenosyl cobinamide kinase | Adenosyl cobinamide + ATP => Adenosyl cobinamide phosphate + ADP + H+ | cytosol | 2.7.1.156 | - | -
Adenosyl cobinamide phosphate guanyltransferase | Adenosyl cobinamide phosphate + GTP + H+ => Adenosine-GDP-cobinamide + Diphosphate | cytosol | 2.7.1.156 | - | -
Adenosylcobalamin 5-phosphate synthase | Adenosine-GDP-cobinamide + N1-(alpha-D-ribosyl)-5,6-dimethylbenzimidazole => Adenosylcobalamin + GMP + H+ | cytosol | 3.1.3.73 | - | -
Oxygen Independent coproporphyrinogen-III oxidase | 2 S-Adenosyl-L-methionine + Coproporphyrinogen III => 2 CO2 + 2 5-Deoxyadenosine + 2 L-methionine + Protoporphyrinogen IX | cytosol | 1.3.99.22 | - | -
protoporphyrinogen oxidase (anaerobic) | 3 Fumarate + Protoporphyrinogen IX => Protoporphyrin + 3 Succinate | cytosol | 1.3.3.4 | - | -
cob(I)yrinic acid a,c-diamide adenosyltransferase | ATP + Cob(I)yrinate a,c diamide + H+ => Adenosyl cobyrinate diamide + triphosphate(5-) | cytosol | 2.5.1.17 | 1157354.3.1450_31.peg | -
alpha-ribazole 5-phosphate phosphatase | N1-(5-Phospho-alpha-D-ribosyl)-5,6-dimethylbenzimidazole + H2O => phosphate + N1-(alpha-D-ribosyl)-5,6-dimethylbenzimidazole | cytosol | 3.1.3.- | - | -
uroporphyrinogen methyltransferase | 2 S-Adenosyl-L-methionine + Uroporphyrinogen III => 2 S-Adenosyl-L-homocysteine + dihydrosirohydrochlorin + H+ | cytosol | 2.1.1.107 | - | -
sirohydrochlorin dehydrogenase (NAD) | dihydrosirohydrochlorin + NAD+ => H+ + NADH + sirohydrochlorin | cytosol | 1.3.1.76, 2.1.1.107 | - | -
sirohydrochlorin ferrochelatase | Fe2+ + sirohydrochlorin => 3 H+ + Siroheme | cytosol | 2.1.1.107, 1.3.1.76, 4.99.1.4 | - | -

Subsystem: Vitamin B12 metabolism